A KEGG organism pathway
Organism: Streptomyces solicathayae (Prokaryotes > Bacteria > Actinomycetota > Streptomyces)
Derived from the reference map by orthology, which does not show that the pathway is active here.
Only part of this genome's gene assignments is listed here. (part 1 of 4)

Reaction sequence 1 (genes listed for only part of it):
Step 1: 5-Phospho-alpha-D-ribose 1-diphosphate + L-Glutamine <=> 5-Phosphoribosylamine. 5-Phosphoribosylamine + Diphosphate + L-Glutamate <=> L-Glutamine + 5-Phospho-alpha-D-ribose 1-diphosphate + H2O (R01072, EC 2.4.2.14). Catalysed by amidophosphoribosyltransferase: purF (R2D22_19475), purF (R2D22_33260).
Step 2: 5-Phosphoribosylamine <=> 5'-Phosphoribosylglycinamide. ATP + 5-Phosphoribosylamine + Glycine <=> ADP + Orthophosphate + 5'-Phosphoribosylglycinamide (R04144, EC 6.3.4.13). Catalysed by phosphoribosylamine---glycine ligase: purD (R2D22_19370).
Step 3: 5'-Phosphoribosylglycinamide <=> 5'-Phosphoribosyl-N-formylglycinamide. 10-Formyltetrahydrofolate + 5'-Phosphoribosylglycinamide <=> Tetrahydrofolate + 5'-Phosphoribosyl-N-formylglycinamide (R04325, EC 2.1.2.2). Catalysed by phosphoribosylglycinamide formyltransferase 1: purN (R2D22_14675).
Step 4: 5'-Phosphoribosyl-N-formylglycinamide <=> 2-(Formamido)-N1-(5'-phosphoribosyl)acetamidine. ATP + 5'-Phosphoribosyl-N-formylglycinamide + L-Glutamine + H2O <=> ADP + Orthophosphate + 2-(Formamido)-N1-(5'-phosphoribosyl)acetamidine + L-Glutamate (R04463, EC 6.3.5.3). Catalysed by phosphoribosylformylglycinamidine synthase subunit PurS: purS (R2D22_19430); phosphoribosylformylglycinamidine synthase subunit PurQ / glutaminase: purQ (R2D22_19435); phosphoribosylformylglycinamidine synthase subunit PurL: purL (R2D22_19440).
Step 5: 2-(Formamido)-N1-(5'-phosphoribosyl)acetamidine <=> Aminoimidazole ribotide. ATP + 2-(Formamido)-N1-(5'-phosphoribosyl)acetamidine <=> ADP + Orthophosphate + Aminoimidazole ribotide (R04208, EC 6.3.3.1). Catalysed by phosphoribosylformylglycinamidine cyclo-ligase: purM (R2D22_19480).
Step 6: Aminoimidazole ribotide <=> 5-Carboxyamino-1-(5-phospho-D-ribosyl)imidazole. Reaction R07404.
Step 7: 5-Carboxyamino-1-(5-phospho-D-ribosyl)imidazole <=> 1-(5-Phospho-D-ribosyl)-5-amino-4-imidazolecarboxylate (R07405, EC 5.4.99.18). Catalysed by 5-(carboxyamino)imidazole ribonucleotide mutase: purE (R2D22_22555).
Step 8: 1-(5-Phospho-D-ribosyl)-5-amino-4-imidazolecarboxylate <=> 1-(5'-Phosphoribosyl)-5-amino-4-(N-succinocarboxamide)-imidazole. ATP + 1-(5-Phospho-D-ribosyl)-5-amino-4-imidazolecarboxylate + L-Aspartate <=> ADP + Orthophosphate + 1-(5'-Phosphoribosyl)-5-amino-4-(N-succinocarboxamide)-imidazole (R04591, EC 6.3.2.6). Catalysed by phosphoribosylaminoimidazole-succinocarboxamide synthase: R2D22_19385.
Step 9: 1-(5'-Phosphoribosyl)-5-amino-4-(N-succinocarboxamide)-imidazole <=> 1-(5'-Phosphoribosyl)-5-amino-4-imidazolecarboxamide. 1-(5'-Phosphoribosyl)-5-amino-4-(N-succinocarboxamide)-imidazole <=> Fumarate + 1-(5'-Phosphoribosyl)-5-amino-4-imidazolecarboxamide (R04559, EC 4.3.2.2). Catalysed by adenylosuccinate lyase: purB (R2D22_31640).
Step 10: 1-(5'-Phosphoribosyl)-5-amino-4-imidazolecarboxamide <=> 1-(5'-Phosphoribosyl)-5-formamido-4-imidazolecarboxamide. 10-Formyltetrahydrofolate + 1-(5'-Phosphoribosyl)-5-amino-4-imidazolecarboxamide <=> Tetrahydrofolate + 1-(5'-Phosphoribosyl)-5-formamido-4-imidazolecarboxamide (R04560, EC 2.1.2.3). Catalysed by phosphoribosylaminoimidazolecarboxamide formyltransferase / IMP cyclohydrolase: purH (R2D22_14670).
Step 11: 1-(5'-Phosphoribosyl)-5-formamido-4-imidazolecarboxamide <=> IMP. IMP + H2O <=> 1-(5'-Phosphoribosyl)-5-formamido-4-imidazolecarboxamide (R01127, EC 3.5.4.10). Catalysed by phosphoribosylaminoimidazolecarboxamide formyltransferase / IMP cyclohydrolase: purH.

Reaction sequence 2 (genes listed for only part of it):
Step 1: Pyruvate <=> (S)-2-Acetolactate. (S)-2-Acetolactate + CO2 <=> 2 Pyruvate (R00226, EC 2.2.1.6). Catalysed by acetolactate synthase I/III small subunit: ilvN (R2D22_11140).
Step 2: (S)-2-Acetolactate <=> 3-Hydroxy-3-methyl-2-oxobutanoic acid (R05071, EC 1.1.1.86). Catalysed by ketol-acid reductoisomerase: ilvC (R2D22_11135).
Step 3: 3-Hydroxy-3-methyl-2-oxobutanoic acid => (R)-2,3-Dihydroxy-3-methylbutanoate. (R)-2,3-Dihydroxy-3-methylbutanoate + NADP+ <=> 3-Hydroxy-3-methyl-2-oxobutanoic acid + NADPH + H+ (R04440, EC 1.1.1.86). Catalysed by ketol-acid reductoisomerase: ilvC.
  Alternative to steps 2-3: (S)-2-Acetolactate => (R)-2,3-Dihydroxy-3-methylbutanoate. (R)-2,3-Dihydroxy-3-methylbutanoate + NADP+ <=> (S)-2-Acetolactate + NADPH + H+ (R04439, EC 1.1.1.86). Catalysed by ketol-acid reductoisomerase: ilvC.
Step 4: (R)-2,3-Dihydroxy-3-methylbutanoate <=> 3-Methyl-2-oxobutanoic acid. (R)-2,3-Dihydroxy-3-methylbutanoate <=> 3-Methyl-2-oxobutanoic acid + H2O (R04441, EC 4.2.1.9). Catalysed by dihydroxy-acid dehydratase: ilvD (R2D22_16365).
Step 5: 3-Methyl-2-oxobutanoic acid <=> L-Valine. Reaction R01214.
Step 6: New starting compound: 2-Oxobutanoate <=> (S)-2-Aceto-2-hydroxybutanoate. Pyruvate + 2-Oxobutanoate <=> (S)-2-Aceto-2-hydroxybutanoate + CO2 (R08648, EC 2.2.1.6). Catalysed by acetolactate synthase I/III small subunit: ilvN.
Step 7: (S)-2-Aceto-2-hydroxybutanoate <=> (R)-3-Hydroxy-3-methyl-2-oxopentanoate (R05069, EC 1.1.1.86). Catalysed by ketol-acid reductoisomerase: ilvC.
Step 8: (R)-3-Hydroxy-3-methyl-2-oxopentanoate => (R)-2,3-Dihydroxy-3-methylpentanoate. (R)-2,3-Dihydroxy-3-methylpentanoate + NADP+ <=> (R)-3-Hydroxy-3-methyl-2-oxopentanoate + NADPH + H+ (R05068, EC 1.1.1.86). Catalysed by ketol-acid reductoisomerase: ilvC.
Step 9: (R)-2,3-Dihydroxy-3-methylpentanoate <=> (S)-3-Methyl-2-oxopentanoic acid. (R)-2,3-Dihydroxy-3-methylpentanoate <=> (S)-3-Methyl-2-oxopentanoic acid + H2O (R05070, EC 4.2.1.9). Catalysed by dihydroxy-acid dehydratase: ilvD.
Step 10: (S)-3-Methyl-2-oxopentanoic acid <=> L-Isoleucine. Reaction R02199.

Reaction sequence 3 (genes listed for only part of it):
Step 1: L-Aspartate <=> 4-Phospho-L-aspartate. Reaction R00480.
Step 2: 4-Phospho-L-aspartate <=> L-Aspartate 4-semialdehyde. Reaction R02291.
Step 3: L-Aspartate 4-semialdehyde <=> (2S,4S)-4-Hydroxy-2,3,4,5-tetrahydrodipicolinate. L-Aspartate 4-semialdehyde + Pyruvate <=> (2S,4S)-4-Hydroxy-2,3,4,5-tetrahydrodipicolinate + H2O (R10147, EC 4.3.3.7). Catalysed by 4-hydroxy-tetrahydrodipicolinate synthase: dapA (R2D22_10135), dapA (R2D22_28425).
Step 4: (2S,4S)-4-Hydroxy-2,3,4,5-tetrahydrodipicolinate <=> 2,3,4,5-Tetrahydrodipicolinate. 2,3,4,5-Tetrahydrodipicolinate + NAD+ + H2O <=> (2S,4S)-4-Hydroxy-2,3,4,5-tetrahydrodipicolinate + NADH + H+ (R04198, EC 1.17.1.8). Catalysed by 4-hydroxy-tetrahydrodipicolinate reductase: dapB (R2D22_10160). Alternatively: 2,3,4,5-Tetrahydrodipicolinate + NADP+ + H2O <=> (2S,4S)-4-Hydroxy-2,3,4,5-tetrahydrodipicolinate + NADPH + H+ (R04199, EC 1.17.1.8). Catalysed by 4-hydroxy-tetrahydrodipicolinate reductase: dapB.
Step 5: 2,3,4,5-Tetrahydrodipicolinate <=> N-Succinyl-2-L-amino-6-oxoheptanedioate. Succinyl-CoA + 2,3,4,5-Tetrahydrodipicolinate + H2O <=> CoA + N-Succinyl-2-L-amino-6-oxoheptanedioate (R04365, EC 2.3.1.117). Catalysed by 2,3,4,5-tetrahydropyridine-2,6-dicarboxylate N-succinyltransferase: dapD (R2D22_28415).
Step 6: N-Succinyl-2-L-amino-6-oxoheptanedioate <=> N-Succinyl-LL-2,6-diaminoheptanedioate. Reaction R04475.
Step 7: N-Succinyl-LL-2,6-diaminoheptanedioate <=> LL-2,6-Diaminoheptanedioate. N-Succinyl-LL-2,6-diaminoheptanedioate + H2O <=> Succinate + LL-2,6-Diaminoheptanedioate (R02734, EC 3.5.1.18). Catalysed by succinyl-diaminopimelate desuccinylase: dapE (R2D22_12845).
Step 8: LL-2,6-Diaminoheptanedioate <=> meso-2,6-Diaminoheptanedioate (R02735, EC 5.1.1.7). Catalysed by diaminopimelate epimerase: dapF (R2D22_09895).
Step 9: meso-2,6-Diaminoheptanedioate <=> L-Lysine. meso-2,6-Diaminoheptanedioate <=> L-Lysine + CO2 (R00451, EC 4.1.1.20). Catalysed by diaminopimelate decarboxylase: lysA (R2D22_11940).

Reaction sequence 4 (genes listed for only part of it):
Step 1: 5-Phospho-alpha-D-ribose 1-diphosphate <=> 1-(5-Phospho-D-ribosyl)-ATP. 1-(5-Phospho-D-ribosyl)-ATP + Diphosphate <=> ATP + 5-Phospho-alpha-D-ribose 1-diphosphate (R01071, EC 2.4.2.17). Catalysed by ATP phosphoribosyltransferase: hisG (R2D22_30910).
Step 2: 1-(5-Phospho-D-ribosyl)-ATP <=> Phosphoribosyl-AMP. Reaction R04035.
Step 3: Phosphoribosyl-AMP <=> 5-(5-Phospho-D-ribosylaminoformimino)-1-(5-phosphoribosyl)-imidazole-4-carboxamide. Phosphoribosyl-AMP + H2O <=> 5-(5-Phospho-D-ribosylaminoformimino)-1-(5-phosphoribosyl)-imidazole-4-carboxamide (R04037, EC 3.5.4.19). Catalysed by phosphoribosyl-AMP cyclohydrolase: hisI (R2D22_27495).
Step 4: 5-(5-Phospho-D-ribosylaminoformimino)-1-(5-phosphoribosyl)-imidazole-4-carboxamide <=> N-(5'-Phospho-D-1'-ribulosylformimino)-5-amino-1-(5''-phospho-D-ribosyl)-4-imidazolecarboxamide. Reaction R04640.
Step 5: N-(5'-Phospho-D-1'-ribulosylformimino)-5-amino-1-(5''-phospho-D-ribosyl)-4-imidazolecarboxamide <=> D-erythro-1-(Imidazol-4-yl)glycerol 3-phosphate. N-(5'-Phospho-D-1'-ribulosylformimino)-5-amino-1-(5''-phospho-D-ribosyl)-4-imidazolecarboxamide + L-Glutamine <=> D-erythro-1-(Imidazol-4-yl)glycerol 3-phosphate + 1-(5'-Phosphoribosyl)-5-amino-4-imidazolecarboxamide + L-Glutamate (R04558, EC 4.3.2.10). Catalysed by imidazole glycerol-phosphate synthase subunit HisF: hisF (R2D22_27475); imidazole glycerol-phosphate synthase subunit HisH: hisH (R2D22_27460).
Step 6: D-erythro-1-(Imidazol-4-yl)glycerol 3-phosphate <=> 3-(Imidazol-4-yl)-2-oxopropyl phosphate. Reaction R03457.
Step 7: 3-(Imidazol-4-yl)-2-oxopropyl phosphate <=> L-Histidinol phosphate. Reaction R03243.
Step 8: L-Histidinol phosphate <=> L-Histidinol. L-Histidinol phosphate + H2O <=> L-Histidinol + Orthophosphate (R03013, EC 3.1.3.15). Catalysed by histidinol-phosphatase: hisN (R2D22_12475).
Step 9: L-Histidinol <=> L-Histidinal. L-Histidinol + NAD+ <=> L-Histidinal + NADH + H+ (R03012, EC 1.1.1.23). Catalysed by histidinol dehydrogenase: hisD (R2D22_27440).
Step 10: L-Histidinal <=> L-Histidine. L-Histidinal + H2O + NAD+ <=> L-Histidine + NADH + H+ (R01163, EC 1.1.1.23). Catalysed by histidinol dehydrogenase: hisD.

Reaction sequence 5 (genes listed for only part of it):
Step 1: alpha-D-Glucose <=> alpha-D-Glucose 6-phosphate. ATP + alpha-D-Glucose <=> ADP + alpha-D-Glucose 6-phosphate (R01786, EC 2.7.1.2). Catalysed by glucokinase: R2D22_20350, R2D22_27050.
Step 2: alpha-D-Glucose 6-phosphate <=> D-Fructose 6-phosphate (R13199, EC 5.3.1.9). Catalysed by glucose-6-phosphate isomerase: pgi (R2D22_28275).
Step 3: D-Fructose 6-phosphate <=> D-Fructose 1,6-bisphosphate. ATP + D-Fructose 6-phosphate <=> ADP + D-Fructose 1,6-bisphosphate (R00756, EC 2.7.1.11). Catalysed by ATP-dependent phosphofructokinase / diphosphate-dependent phosphofructokinase: R2D22_27085.
Step 4: D-Fructose 1,6-bisphosphate <=> Glycerone phosphate + D-Glyceraldehyde 3-phosphate. Reaction R01068.
Step 5: Glycerone phosphate <=> D-Glyceraldehyde 3-phosphate. D-Glyceraldehyde 3-phosphate <=> Glycerone phosphate (R01015, EC 5.3.1.1). Catalysed by triosephosphate isomerase (TIM): tpiA (R2D22_28255).
Step 6: D-Glyceraldehyde 3-phosphate <=> 3-Phospho-D-glyceroyl phosphate. Reaction R01061 or R01063.
Step 7: 3-Phospho-D-glyceroyl phosphate <=> 3-Phospho-D-glycerate. Reaction R01512.
Step 8: 3-Phospho-D-glycerate <=> 2-Phospho-D-glycerate. Reaction R01518.
Step 9: 2-Phospho-D-glycerate <=> Phosphoenolpyruvate. 2-Phospho-D-glycerate <=> Phosphoenolpyruvate + H2O (R00658, EC 4.2.1.11). Catalysed by enolase 1/2/3: eno (R2D22_22335), eno (R2D22_34275).
Step 10: Phosphoenolpyruvate <=> Pyruvate. ATP + Pyruvate <=> ADP + Phosphoenolpyruvate (R00200, EC 2.7.1.40). Catalysed by pyruvate kinase: pyk (R2D22_11565), pyk (R2D22_27900).

Reaction sequence 6 (genes listed for only part of it):
Step 1: D-Glyceraldehyde 3-phosphate + Pyruvate <=> 1-Deoxy-D-xylulose 5-phosphate. Pyruvate + D-Glyceraldehyde 3-phosphate <=> 1-Deoxy-D-xylulose 5-phosphate + CO2 (R05636, EC 2.2.1.7). Catalysed by 1-deoxy-D-xylulose-5-phosphate synthase: dxs (R2D22_06105), dxs (R2D22_08960).
Step 2: 1-Deoxy-D-xylulose 5-phosphate <=> 2-C-Methyl-D-erythritol 4-phosphate. 2-C-Methyl-D-erythritol 4-phosphate + NADP+ <=> 1-Deoxy-D-xylulose 5-phosphate + NADPH + H+ (R05688, EC 1.1.1.267). Catalysed by 1-deoxy-D-xylulose-5-phosphate reductoisomerase: dxr (R2D22_10365).
Step 3: 2-C-Methyl-D-erythritol 4-phosphate <=> 4-(Cytidine 5'-diphospho)-2-C-methyl-D-erythritol. Reaction R05633.
Step 4: 4-(Cytidine 5'-diphospho)-2-C-methyl-D-erythritol <=> 2-Phospho-4-(cytidine 5'-diphospho)-2-C-methyl-D-erythritol. Reaction R05634.
Step 5: 2-Phospho-4-(cytidine 5'-diphospho)-2-C-methyl-D-erythritol <=> 2-C-Methyl-D-erythritol 2,4-cyclodiphosphate. 2-Phospho-4-(cytidine 5'-diphospho)-2-C-methyl-D-erythritol <=> 2-C-Methyl-D-erythritol 2,4-cyclodiphosphate + CMP (R05637, EC 4.6.1.12). Catalysed by 2-C-methyl-D-erythritol 2,4-cyclodiphosphate synthase: ispF (R2D22_20200).
Step 6: 2-C-Methyl-D-erythritol 2,4-cyclodiphosphate <=> 1-Hydroxy-2-methyl-2-butenyl 4-diphosphate. 2-C-Methyl-D-erythritol 2,4-cyclodiphosphate + 2 Reduced ferredoxin <=> 1-Hydroxy-2-methyl-2-butenyl 4-diphosphate + H2O + 2 Oxidized ferredoxin (R08689, EC 1.17.7.1). Catalysed by (E)-4-hydroxy-3-methylbut-2-enyl-diphosphate synthase: ispG (R2D22_06110), ispG (R2D22_10355). Alternatively: 1-Hydroxy-2-methyl-2-butenyl 4-diphosphate + H2O + Oxidized flavodoxin <=> 2-C-Methyl-D-erythritol 2,4-cyclodiphosphate + Reduced flavodoxin (R10859, EC 1.17.7.3). Catalysed by (E)-4-hydroxy-3-methylbut-2-enyl-diphosphate synthase: ispG.
Step 7: 1-Hydroxy-2-methyl-2-butenyl 4-diphosphate <=> Isopentenyl diphosphate. Reaction R05884.
Step 8: Isopentenyl diphosphate <=> Dimethylallyl diphosphate (R01123, EC 5.3.3.2). Catalysed by isopentenyl-diphosphate Delta-isomerase: idi (R2D22_06205).

Reaction sequence 7:
Step 1: beta-D-Glucose 6-phosphate <=> D-Glucono-1,5-lactone 6-phosphate. beta-D-Glucose 6-phosphate + NADP+ <=> D-Glucono-1,5-lactone 6-phosphate + NADPH + H+ (R02736, EC 1.1.1.363, 1.1.1.49). Catalysed by glucose-6-phosphate 1-dehydrogenase: zwf (R2D22_28300). Alternatively: beta-D-Glucose 6-phosphate + NAD+ <=> D-Glucono-1,5-lactone 6-phosphate + NADH + H+ (R10907, EC 1.1.1.363). Catalysed by glucose-6-phosphate 1-dehydrogenase: zwf.
Step 2: D-Glucono-1,5-lactone 6-phosphate <=> 6-Phospho-D-gluconate. D-Glucono-1,5-lactone 6-phosphate + H2O <=> 6-Phospho-D-gluconate (R02035, EC 3.1.1.31). Catalysed by 6-phosphogluconolactonase: pgl (R2D22_28290).
Step 3: 6-Phospho-D-gluconate <=> D-Ribulose 5-phosphate. 6-Phospho-D-gluconate + NADP+ <=> D-Ribulose 5-phosphate + CO2 + NADPH + H+ (R01528, EC 1.1.1.44). Catalysed by 6-phosphogluconate dehydrogenase: gnd (R2D22_18360). Alternatively: 6-Phospho-D-gluconate + NAD+ <=> D-Ribulose 5-phosphate + CO2 + NADH + H+ (R10221, EC 1.1.1.343). Catalysed by 6-phosphogluconate dehydrogenase: gnd.

Reaction sequence 8 (genes listed for only part of it):
Step 1: L-Glutamate <=> L-Glutamyl-tRNA(Glu). tRNA(Glu) + L-Glutamate + ATP <=> L-Glutamyl-tRNA(Glu) + Diphosphate + AMP (R05578, EC 6.1.1.17). Catalysed by glutamyl-tRNA synthetase: gltX (R2D22_10920).
Step 2: L-Glutamyl-tRNA(Glu) <=> (S)-4-Amino-5-oxopentanoate. Reaction R04109.
Step 3: (S)-4-Amino-5-oxopentanoate <=> 5-Aminolevulinate. Reaction R02272.
Step 4: 5-Aminolevulinate <=> Porphobilinogen. 2 5-Aminolevulinate <=> Porphobilinogen + 2 H2O (R00036, EC 4.2.1.24). Catalysed by porphobilinogen synthase: hemB (R2D22_16215).
Step 5: Porphobilinogen <=> Hydroxymethylbilane. 4 Porphobilinogen + H2O <=> Hydroxymethylbilane + 4 Ammonia (R00084, EC 2.5.1.61). Catalysed by hydroxymethylbilane synthase: hemC (R2D22_16225).
Step 6: Hydroxymethylbilane <=> Uroporphyrinogen III. Reaction R03165.
Step 7: Uroporphyrinogen III <=> Coproporphyrinogen III. Uroporphyrinogen III <=> Coproporphyrinogen III + 4 CO2 (R03197, EC 4.1.1.37). Catalysed by uroporphyrinogen decarboxylase: hemE (R2D22_08870).
Step 8: Coproporphyrinogen III <=> Protoporphyrinogen IX. Reaction R03220 or R06895.
Step 9: Protoporphyrinogen IX <=> Protoporphyrin. Protoporphyrinogen IX + 3 Oxygen <=> Protoporphyrin + 3 Hydrogen peroxide (R03222, EC 1.3.3.4). Catalysed by protoporphyrinogen/coproporphyrinogen III oxidase: hemG (R2D22_08850).
Step 10: Protoporphyrin <=> Heme. Reaction R00310.

Reaction sequence 9 (genes listed for only part of it):
Step 1: Xanthine <=> Urate. Reaction R02103 or R02107.
Step 2: Urate <=> 5-Hydroxyisourate. Urate + Oxygen + H2O <=> 5-Hydroxyisourate + Hydrogen peroxide (R02106, EC 1.7.3.3). Catalysed by urate oxidase: pucL (R2D22_07520), pucL (R2D22_24110).
Step 3: 5-Hydroxyisourate <=> 5-Hydroxy-2-oxo-4-ureido-2,5-dihydro-1H-imidazole-5-carboxylate. 5-Hydroxyisourate + H2O <=> 5-Hydroxy-2-oxo-4-ureido-2,5-dihydro-1H-imidazole-5-carboxylate (R06601, EC 3.5.2.17). Catalysed by 5-hydroxyisourate hydrolase: uraH (R2D22_07525), uraH (R2D22_35680), uraH (R2D22_35685).
Step 4: 5-Hydroxy-2-oxo-4-ureido-2,5-dihydro-1H-imidazole-5-carboxylate <=> (S)-Allantoin. 5-Hydroxy-2-oxo-4-ureido-2,5-dihydro-1H-imidazole-5-carboxylate <=> (S)-Allantoin + CO2 (R06604, EC 4.1.1.97). Catalysed by 2-oxo-4-hydroxy-4-carboxy-5-ureidoimidazoline decarboxylase: uraD (R2D22_35690).
Step 5: (S)-Allantoin <=> Allantoate. (S)-Allantoin + H2O <=> Allantoate (R02425, EC 3.5.2.5). Catalysed by allantoinase: allB (R2D22_07340), allB (R2D22_32545); allantoinase: puuE (R2D22_00415).
Step 6: Allantoate <=> Urea. Allantoate + H2O <=> (S)-Ureidoglycolate + Urea (R02422, EC 3.5.3.4). Catalysed by allantoicase: alc (R2D22_07335), alc (R2D22_24395).

Reaction sequence 10 (genes listed for only part of it):
Step 1: UDP <=> dUDP. Reaction R02018.
Step 2: dUDP <=> dUTP. ATP + dUDP <=> ADP + dUTP (R02331, EC 2.7.4.6). Catalysed by nucleoside-diphosphate kinase: ndk (R2D22_24575).
Step 3: dUTP <=> dUMP. dUTP + H2O <=> dUMP + Diphosphate (R02100, EC 3.6.1.23). Catalysed by dUTP diphosphatase: dut (R2D22_09540).
Step 4: dUMP <=> dTMP. 5,10-Methylenetetrahydrofolate + dUMP + NADPH + H+ <=> Tetrahydrofolate + dTMP + NADP+ (R06613, EC 2.1.1.148). Catalysed by thymidylate synthase (FAD): thyX (R2D22_10140).
Step 5: dTMP <=> dTDP. ATP + dTMP <=> ADP + dTDP (R02094, EC 2.7.4.9). Catalysed by dTMP kinase: tmk (R2D22_16860).
Step 6: dTDP <=> dTTP. ATP + dTDP <=> ADP + dTTP (R02093, EC 2.7.4.6). Catalysed by nucleoside-diphosphate kinase: ndk.

Reaction sequence 11 (genes listed for only part of it):
Step 1: 2-Oxoglutarate + Enzyme N6-(lipoyl)lysine => [Dihydrolipoyllysine-residue succinyltransferase] S-succinyldihydrolipoyllysine. Reaction R00621 then R03316 or R01700.
Step 2: [Dihydrolipoyllysine-residue succinyltransferase] S-succinyldihydrolipoyllysine => Succinyl-CoA + Enzyme N6-(dihydrolipoyl)lysine. Reaction R02570.
Step 3: Enzyme N6-(dihydrolipoyl)lysine <=> Enzyme N6-(lipoyl)lysine. Enzyme N6-(dihydrolipoyl)lysine + NAD+ <=> Enzyme N6-(lipoyl)lysine + NADH + H+ (R07618, EC 1.8.1.4). Catalysed by dihydrolipoyl dehydrogenase: lpdA (R2D22_18810), lpdA (R2D22_26780).
Step 4: Succinyl-CoA <=> Succinate. ATP + Succinate + CoA <=> ADP + Orthophosphate + Succinyl-CoA (R00405, EC 6.2.1.5). Catalysed by succinyl-CoA synthetase alpha subunit: sucD (R2D22_14695); succinyl-CoA synthetase beta subunit: sucC (R2D22_14700).
Step 5: Succinate <=> Fumarate. Quinone + Succinate <=> Hydroquinone + Fumarate (R02164, EC 1.3.5.1). Catalysed by succinate dehydrogenase flavoprotein subunit: R2D22_04665.
Step 6: Fumarate <=> (S)-Malate. (S)-Malate <=> Fumarate + H2O (R01082, EC 4.2.1.2). Catalysed by fumarate hydratase, class I: R2D22_13260.
Step 7: (S)-Malate <=> Oxaloacetate. Reaction R00342 or R00361.

Reaction sequence 12 (genes listed for only part of it):
Step 1: D-Fructose 6-phosphate + D-Glyceraldehyde 3-phosphate <=> D-Erythrose 4-phosphate + D-Xylulose 5-phosphate (R01067, EC 2.2.1.1). Catalysed by transketolase: R2D22_05730.
Step 2: D-Erythrose 4-phosphate + D-Fructose 6-phosphate <=> Sedoheptulose 7-phosphate + D-Glyceraldehyde 3-phosphate. Sedoheptulose 7-phosphate + D-Glyceraldehyde 3-phosphate <=> D-Erythrose 4-phosphate + D-Fructose 6-phosphate (R08575, EC 2.2.1.2). Catalysed by transaldolase: tal (R2D22_28305).
Step 3: Sedoheptulose 7-phosphate + D-Glyceraldehyde 3-phosphate <=> D-Ribose 5-phosphate + D-Xylulose 5-phosphate (R01641, EC 2.2.1.1). Catalysed by transketolase: R2D22_05730.
Step 4: D-Xylulose 5-phosphate <=> D-Ribulose 5-phosphate. D-Ribulose 5-phosphate <=> D-Xylulose 5-phosphate (R01529, EC 5.1.3.1). Catalysed by ribulose-phosphate 3-epimerase: rpe (R2D22_30795).
Step 5: D-Ribulose 5-phosphate <=> D-Ribose 5-phosphate. Reaction R01056.

Reaction sequence 13 (genes listed for only part of it):
Step 1: Pimeloyl-[acyl-carrier protein] <=> 8-Amino-7-oxononanoate. Pimeloyl-[acyl-carrier protein] + L-Alanine <=> 8-Amino-7-oxononanoate + Acyl-carrier protein + CO2 (R10124, EC 2.3.1.47). Catalysed by 8-amino-7-oxononanoate synthase: R2D22_31705.
Step 2: New starting compound: Pimeloyl-CoA <=> 8-Amino-7-oxononanoate. Pimeloyl-CoA + L-Alanine <=> 8-Amino-7-oxononanoate + CoA + CO2 (R03210, EC 2.3.1.47). Catalysed by 8-amino-7-oxononanoate synthase: R2D22_31705.
Step 3: 8-Amino-7-oxononanoate <=> 7,8-Diaminononanoate. Reaction R03231.
Step 4: 7,8-Diaminononanoate <=> Dethiobiotin. ATP + 7,8-Diaminononanoate + CO2 <=> ADP + Orthophosphate + Dethiobiotin (R03182, EC 6.3.3.3). Catalysed by dethiobiotin synthetase: bioD (R2D22_31690).
Step 5: Dethiobiotin <=> Biotin. Dethiobiotin + Sulfur donor + 2 S-Adenosyl-L-methionine + 2 e- + 2 H+ <=> Biotin + 2 L-Methionine + 2 5'-Deoxyadenosine (R01078, EC 2.8.1.6). Catalysed by biotin synthase: bioB (R2D22_31700).

Reaction sequence 14:
Step 1: Glycine + Lipoylprotein <=> [Protein]-S8-aminomethyldihydrolipoyllysine + CO2 (R03425, EC 1.4.4.2). Catalysed by glycine cleavage system P protein (glycine dehydrogenase): gcvP (R2D22_31250).
Step 2: [Protein]-S8-aminomethyldihydrolipoyllysine + Tetrahydrofolate <=> Dihydrolipoylprotein + 5,10-Methylenetetrahydrofolate + Ammonia (R04125, EC 2.1.2.10). Catalysed by glycine cleavage system T protein (aminomethyltransferase): gcvT (R2D22_11325).
Step 3: Dihydrolipoylprotein <=> Lipoylprotein. Dihydrolipoylprotein + NAD+ <=> Lipoylprotein + NADH + H+ (R03815, EC 1.8.1.4). Catalysed by dihydrolipoyl dehydrogenase: lpdA.
Step 4: From the substrate of step 2: Glycine + Tetrahydrofolate <=> Ammonia + 5,10-Methylenetetrahydrofolate. Glycine + Tetrahydrofolate + NAD+ <=> 5,10-Methylenetetrahydrofolate + Ammonia + CO2 + NADH + H+ (R01221, EC 1.4.1.27). Catalysed by glycine cleavage system P protein (glycine dehydrogenase): gcvP; dihydrolipoyl dehydrogenase: lpdA; glycine cleavage system T protein (aminomethyltransferase): gcvT; glycine cleavage system H protein: gcvH (R2D22_11330).

Reaction sequence 15:
Step 1: Octanoyl-[acp] <=> [Lipoyl-carrier protein E2]-N6-octanoyl-L-lysine. Octanoyl-[acp] + Lipoyl-carrier protein E2 <=> [Lipoyl-carrier protein E2]-N6-octanoyl-L-lysine + Acyl-carrier protein (R12427, EC 2.3.1.181). Catalysed by lipoyl(octanoyl) transferase: lipB (R2D22_26705).
Step 2: [Lipoyl-carrier protein E2]-N6-octanoyl-L-lysine <=> Enzyme N6-(dihydrolipoyl)lysine. [Lipoyl-carrier protein E2]-N6-octanoyl-L-lysine + [Fe-S] cluster scaffold protein carrying a [4Fe-4S]2+ cluster + 2 S-Adenosyl-L-methionine + 2 Reduced [2Fe-2S] ferredoxin + 8 H+ <=> Enzyme N6-(dihydrolipoyl)lysine + [Fe-S] cluster scaffold protein + 2 Hydrogen sulfide + 4 Fe2+ + 2 L-Methionine + 2 5'-Deoxyadenosine + 2 Oxidized [2Fe-2S] ferredoxin (R12423, EC 2.8.1.8). Catalysed by lipoyl synthase: lipA (R2D22_26700).
Step 3: From the substrate of step 1: Octanoyl-[acp] <=> [Glycine cleavage system H]-N6-octanoyl-L-lysine. Octanoyl-[acp] + Glycine cleavage system H <=> [Glycine cleavage system H]-N6-octanoyl-L-lysine + Acyl-carrier protein (R12428, EC 2.3.1.181). Catalysed by lipoyl(octanoyl) transferase: lipB.
Step 4: [Glycine cleavage system H]-N6-octanoyl-L-lysine <=> Dihydrolipoylprotein. [Glycine cleavage system H]-N6-octanoyl-L-lysine + [Fe-S] cluster scaffold protein carrying a [4Fe-4S]2+ cluster + 2 S-Adenosyl-L-methionine + 2 Reduced [2Fe-2S] ferredoxin + 8 H+ <=> Dihydrolipoylprotein + [Fe-S] cluster scaffold protein + 2 Hydrogen sulfide + 4 Fe2+ + 2 L-Methionine + 2 5'-Deoxyadenosine + 2 Oxidized [2Fe-2S] ferredoxin (R12424, EC 2.8.1.8). Catalysed by lipoyl synthase: lipA.

Reaction sequence 16:
Step 1: D-Fructose 6-phosphate <=> D-Glucosamine 6-phosphate. L-Glutamine + D-Fructose 6-phosphate <=> L-Glutamate + D-Glucosamine 6-phosphate (R00768, EC 2.6.1.16). Catalysed by glutamine---fructose-6-phosphate transaminase (isomerizing): glmS (R2D22_15060), glmS (R2D22_23635).
Step 2: D-Glucosamine 6-phosphate <=> alpha-D-Glucosamine 1-phosphate. alpha-D-Glucosamine 1-phosphate <=> D-Glucosamine 6-phosphate (R02060, EC 5.4.2.10). Catalysed by phosphoglucosamine mutase: glmM (R2D22_15095).
Step 3: alpha-D-Glucosamine 1-phosphate <=> N-Acetyl-alpha-D-glucosamine 1-phosphate. Acetyl-CoA + alpha-D-Glucosamine 1-phosphate <=> CoA + N-Acetyl-alpha-D-glucosamine 1-phosphate (R05332, EC 2.3.1.157). Catalysed by bifunctional UDP-N-acetylglucosamine pyrophosphorylase / glucosamine-1-phosphate N-acetyltransferase: glmU (R2D22_22145).
Step 4: N-Acetyl-alpha-D-glucosamine 1-phosphate <=> UDP-N-acetyl-alpha-D-glucosamine. UTP + N-Acetyl-alpha-D-glucosamine 1-phosphate <=> Diphosphate + UDP-N-acetyl-alpha-D-glucosamine (R00416, EC 2.7.7.23). Catalysed by bifunctional UDP-N-acetylglucosamine pyrophosphorylase / glucosamine-1-phosphate N-acetyltransferase: glmU.

Reaction sequence 17 (genes listed for only part of it):
Step 1: Ammonia <=> L-Glutamine. Reaction R00253.
Step 2: L-Glutamine <=> Carbamoyl phosphate. 2 ATP + L-Glutamine + HCO3- + H2O <=> 2 ADP + Orthophosphate + L-Glutamate + Carbamoyl phosphate (R00575, EC 6.3.5.5). Catalysed by carbamoyl-phosphate synthase large subunit: carB (R2D22_30735); carbamoyl-phosphate synthase small subunit: carA (R2D22_30730).
Step 3: Carbamoyl phosphate <=> L-Citrulline. Carbamoyl phosphate + L-Ornithine <=> Orthophosphate + L-Citrulline (R01398, EC 2.1.3.3). Catalysed by ornithine carbamoyltransferase: argF (R2D22_09070).
Step 4: L-Citrulline <=> N-(L-Arginino)succinate. ATP + L-Citrulline + L-Aspartate <=> AMP + Diphosphate + N-(L-Arginino)succinate (R01954, EC 6.3.4.5). Catalysed by argininosuccinate synthase: argG (R2D22_05780).
Step 5: N-(L-Arginino)succinate <=> L-Arginine. N-(L-Arginino)succinate <=> Fumarate + L-Arginine (R01086, EC 4.3.2.1). Catalysed by argininosuccinate lyase: argH (R2D22_30245).
Step 6: L-Arginine <=> CO2 + Ammonia. Reaction R13308.

Reaction sequence 18:
Step 1: 3-Phospho-D-glycerate <=> 3-Phosphonooxypyruvate. 3-Phospho-D-glycerate + NAD+ <=> 3-Phosphonooxypyruvate + NADH + H+ (R01513, EC 1.1.1.95). Catalysed by D-3-phosphoglycerate dehydrogenase / 2-oxoglutarate reductase: serA (R2D22_11130).
Step 2: 3-Phosphonooxypyruvate <=> O-Phospho-L-serine. O-Phospho-L-serine + 2-Oxoglutarate <=> 3-Phosphonooxypyruvate + L-Glutamate (R04173, EC 2.6.1.52). Catalysed by phosphoserine aminotransferase: serC (R2D22_20865).
Step 3: O-Phospho-L-serine <=> L-Serine. O-Phospho-L-serine + H2O <=> L-Serine + Orthophosphate (R00582, EC 3.1.3.3). Catalysed by phosphoserine phosphatase: serB (R2D22_28865).

Reaction sequence 19:
Step 1: Dimethylallyl diphosphate + Isopentenyl diphosphate <=> Geranyl diphosphate. Dimethylallyl diphosphate + Isopentenyl diphosphate <=> Diphosphate + Geranyl diphosphate (R01658, EC 2.5.1.1). Catalysed by geranylgeranyl diphosphate synthase, type I: R2D22_06130.
Step 2: Geranyl diphosphate + Isopentenyl diphosphate <=> trans,trans-Farnesyl diphosphate. Geranyl diphosphate + Isopentenyl diphosphate <=> Diphosphate + trans,trans-Farnesyl diphosphate (R02003, EC 2.5.1.10). Catalysed by geranylgeranyl diphosphate synthase, type I: R2D22_06130.
Step 3: trans,trans-Farnesyl diphosphate + Isopentenyl diphosphate <=> Geranylgeranyl diphosphate. trans,trans-Farnesyl diphosphate + Isopentenyl diphosphate <=> Diphosphate + Geranylgeranyl diphosphate (R02061, EC 2.5.1.29). Catalysed by geranylgeranyl diphosphate synthase, type I: R2D22_06130.

Reaction sequence 20 (genes listed for only part of it):
Step 1: IMP <=> N6-(1,2-Dicarboxyethyl)-AMP. GTP + IMP + L-Aspartate <=> GDP + Orthophosphate + N6-(1,2-Dicarboxyethyl)-AMP (R01135, EC 6.3.4.4). Catalysed by adenylosuccinate synthase: R2D22_17230.
Step 2: N6-(1,2-Dicarboxyethyl)-AMP <=> AMP. N6-(1,2-Dicarboxyethyl)-AMP <=> Fumarate + AMP (R01083, EC 4.3.2.2). Catalysed by adenylosuccinate lyase: purB.
Step 3: AMP => ADP. Reaction R00127 or R00333.
Step 4: ADP <=> ATP. ATP + NDP <=> ADP + Nucleoside triphosphate (R00331, EC 2.7.4.6). Catalysed by nucleoside-diphosphate kinase: ndk.

Reaction sequence 21 (genes listed for only part of it):
Step 1: Oxaloacetate + Acetyl-CoA <=> Citrate. Reaction R00351.
Step 2: Citrate <=> Isocitrate. Citrate <=> cis-Aconitate + H2O (R01325, EC 4.2.1.3). Catalysed by aconitate hydratase A / 2-methylisocitrate dehydratase: acnA (R2D22_09000). Then: Isocitrate <=> cis-Aconitate + H2O (R01900, EC 4.2.1.3). Catalysed by aconitate hydratase A / 2-methylisocitrate dehydratase: acnA. Alternatively: Citrate <=> Isocitrate (R01324, EC 4.2.1.3). Catalysed by aconitate hydratase A / 2-methylisocitrate dehydratase: acnA.
Step 3: Isocitrate <=> 2-Oxoglutarate. Reaction R01899 then R00268 or R00267 or R00709.

Reaction sequence 22 (genes listed for only part of it):
Step 1: Pantothenate <=> D-4'-Phosphopantothenate. ATP + Pantothenate <=> ADP + D-4'-Phosphopantothenate (R03018, EC 2.7.1.33). Catalysed by type I pantothenate kinase: coaA (R2D22_15085).
Step 2: D-4'-Phosphopantothenate <=> (R)-4'-Phosphopantothenoyl-L-cysteine. Reaction R04230 or R04231.
Step 3: (R)-4'-Phosphopantothenoyl-L-cysteine <=> Pantetheine 4'-phosphate. Reaction R03269.
Step 4: Pantetheine 4'-phosphate <=> Dephospho-CoA. ATP + Pantetheine 4'-phosphate <=> Diphosphate + Dephospho-CoA (R03035, EC 2.7.7.3). Catalysed by pantetheine-phosphate adenylyltransferase: coaD (R2D22_10790).
Step 5: Dephospho-CoA <=> CoA. ATP + Dephospho-CoA <=> ADP + CoA (R00130, EC 2.7.1.24). Catalysed by dephospho-CoA kinase: coaE (R2D22_28010).

Reaction sequence 23 (genes listed for only part of it):
Step 1: Sulfate <=> Adenylyl sulfate. ATP + Sulfate <=> Diphosphate + Adenylyl sulfate (R00529, EC 2.7.7.4). Catalysed by sulfate adenylyltransferase subunit 2: cysD (R2D22_08315).
Step 2: Adenylyl sulfate <=> 3'-Phosphoadenylyl sulfate. ATP + Adenylyl sulfate <=> ADP + 3'-Phosphoadenylyl sulfate (R00509, EC 2.7.1.25). Catalysed by adenylylsulfate kinase: cysC (R2D22_08310).
Step 3: 3'-Phosphoadenylyl sulfate <=> Sulfite. Thioredoxin + 3'-Phosphoadenylyl sulfate <=> Thioredoxin disulfide + Sulfite + Adenosine 3',5'-bisphosphate (R02021, EC 1.8.4.8). Catalysed by phosphoadenosine phosphosulfate reductase: R2D22_08305.
Step 4: Sulfite <=> Hydrogen sulfide. Reaction R00858 or R00859.

Reaction sequence 24 (genes listed for only part of it):
Step 1: D-Galactose <=> alpha-D-Galactose. Reaction R10619.
Step 2: alpha-D-Galactose <=> alpha-D-Galactose 1-phosphate. ATP + alpha-D-Galactose <=> ADP + alpha-D-Galactose 1-phosphate (R01092, EC 2.7.1.6). Catalysed by galactokinase: galK (R2D22_22080).
Step 3: alpha-D-Galactose 1-phosphate + UDP-glucose <=> UDP-alpha-D-galactose + D-Glucose 1-phosphate. UDP-glucose + alpha-D-Galactose 1-phosphate <=> D-Glucose 1-phosphate + UDP-alpha-D-galactose (R00955, EC 2.7.7.12). Catalysed by UDPglucose--hexose-1-phosphate uridylyltransferase: galT (R2D22_22070).
Step 4: UDP-alpha-D-galactose <=> UDP-glucose. UDP-glucose <=> UDP-alpha-D-galactose (R00291, EC 5.1.3.2). Catalysed by UDP-glucose 4-epimerase: galE (R2D22_01840).

Reaction sequence 25 (genes listed for only part of it):
Step 1: 3-Methyl-2-oxobutanoic acid + Acetyl-CoA <=> alpha-Isopropylmalate. alpha-Isopropylmalate + CoA <=> Acetyl-CoA + 3-Methyl-2-oxobutanoic acid + H2O (R01213, EC 2.3.3.13). Catalysed by 2-isopropylmalate synthase: cimA (R2D22_11015), leuA (R2D22_25005).
Step 2: alpha-Isopropylmalate => (2R,3S)-3-Isopropylmalate. alpha-Isopropylmalate <=> 2-Isopropylmaleate + H2O (R03968, EC 4.2.1.33). Catalysed by 3-isopropylmalate/(R)-2-methylmalate dehydratase large subunit: leuC (R2D22_10875); 3-isopropylmalate/(R)-2-methylmalate dehydratase small subunit: leuD (R2D22_10870). Then: (2R,3S)-3-Isopropylmalate <=> 2-Isopropylmaleate + H2O (R04001, EC 4.2.1.33). Catalysed by 3-isopropylmalate/(R)-2-methylmalate dehydratase large subunit: leuC; 3-isopropylmalate/(R)-2-methylmalate dehydratase small subunit: leuD.
Step 3: (2R,3S)-3-Isopropylmalate <=> 4-Methyl-2-oxopentanoate. Reaction R04426 then R01652.

Reaction sequence 26 (genes listed for only part of it):
Step 1: D-Fructose 6-phosphate <=> D-Mannose 6-phosphate. D-Mannose 6-phosphate <=> D-Fructose 6-phosphate (R00772, EC 5.3.1.8). Catalysed by mannose-6-phosphate isomerase: manA (R2D22_22715).
Step 2: D-Mannose 6-phosphate <=> D-Mannose 1-phosphate (R01818, EC 5.4.2.8). Catalysed by phosphomannomutase: R2D22_14190.
Step 3: D-Mannose 1-phosphate <=> GDP-mannose. Reaction R00885.

The pathway described above: Metabolic pathways - Streptomyces solicathayae
KEGG pathway ssli01100
Class: Pathway map
